Pathway: Metabolic pathways - Thalassospira sp. A40-3 (part 6 of 8)
KEGG pathway thai01100
Organism: Thalassospira sp. A40-3 (Prokaryotes > Bacteria > Alphaproteobacteria > Thalassospira)
Derived from the reference map by orthology, which does not show that the pathway is active here.
Only part of this genome's gene assignments is listed here.

Further reactions
  Nitrate <=> Nitrite. Nitrate + Hydroquinone <=> Nitrite + Quinone + H2O (R09497, EC 1.7.5.1). Catalysed by nitrate reductase / nitrite oxidoreductase, alpha subunit: IT893_15155; nitrate reductase / nitrite oxidoreductase, beta subunit: narH; nitrate reductase gamma subunit: narI.
  D-Arginine <=> 5-Guanidino-2-oxopentanoate. D-Arginine + Acceptor + H2O <=> 5-Guanidino-2-oxopentanoate + Ammonia + Reduced acceptor (R11018, EC 1.4.99.6). Catalysed by D-arginine dehydrogenase: IT893_07435.
  UDP-N-acetyl-alpha-D-glucosamine <=> UDP-N-acetyl-D-mannosamine (R00420, EC 5.1.3.14). Catalysed by UDP-N-acetylglucosamine 2-epimerase (non-hydrolysing): wecB (IT893_14660).
  Hexadecanoic acid <=> Palmitoyl-CoA. ATP + Hexadecanoic acid + CoA <=> AMP + Palmitoyl-CoA + Diphosphate (R01280, EC 6.2.1.3). Catalysed by long-chain-fatty-acid---CoA ligase: IT893_13675, IT893_16310, IT893_18450.
  Ubiquinone + NADH + H+ => Ubiquinol + NAD+. Ubiquinone + NADH + H+ + 4 H+ <=> Ubiquinol + NAD+ + 4 H+ (R11945, EC 7.1.1.2). Catalysed by NADH-quinone oxidoreductase subunit A: IT893_07760; NADH-quinone oxidoreductase subunit B: IT893_07765; NADH-quinone oxidoreductase subunit C: IT893_07770; NADH-quinone oxidoreductase subunit D: IT893_07775; NADH-quinone oxidoreductase subunit E: nuoE (IT893_07780); NADH-quinone oxidoreductase subunit F: nuoF (IT893_07785); NADH-quinone oxidoreductase subunit G: IT893_07790; NADH-quinone oxidoreductase subunit H: nuoH (IT893_07795); NADH-quinone oxidoreductase subunit I: nuoI (IT893_07800); NADH-quinone oxidoreductase subunit J: IT893_07805; NADH-quinone oxidoreductase subunit K: nuoK (IT893_07810); NADH-quinone oxidoreductase subunit L: nuoL (IT893_07815); NADH-quinone oxidoreductase subunit M: IT893_07820; NADH-quinone oxidoreductase subunit N: nuoN (IT893_07825).
  D-Ribose 5-phosphate <=> 5-Phospho-alpha-D-ribose 1-diphosphate. ATP + D-Ribose 5-phosphate <=> AMP + 5-Phospho-alpha-D-ribose 1-diphosphate (R01049, EC 2.7.6.1). Catalysed by ribose-phosphate pyrophosphokinase: IT893_15455.
  Thiosulfate <=> Sulfate. Thiosulfate + 5 H2O + 8 Ferricytochrome c <=> 2 Sulfate + 8 Ferrocytochrome c + 10 H+ (R10151). Catalysed by L-cysteine S-thiosulfotransferase: soxA (IT893_08585); L-cysteine S-thiosulfotransferase: soxX (IT893_08570); S-sulfosulfanyl-L-cysteine sulfohydrolase: soxB (IT893_08590); sulfane dehydrogenase subunit SoxC: soxC (IT893_08595); sulfur-oxidizing protein SoxY: soxY (IT893_08575); sulfur-oxidizing protein SoxZ: soxZ (IT893_08580); S-disulfanyl-L-cysteine oxidoreductase SoxD: IT893_08600.
  Hydrogen sulfide <=> Sulfur. Hydrogen sulfide + 2 Ferricytochrome c <=> Sulfur + 2 Ferrocytochrome c + 2 H+ (R09499, EC 1.8.2.3). Catalysed by sulfide dehydrogenase [flavocytochrome c] flavoprotein chain: IT893_08610.
  2-Oxoadipate <=> Glutaryl-CoA. 2-Oxoadipate + CoA + NAD+ <=> Glutaryl-CoA + CO2 + NADH + H+ (R01933, EC 1.2.1.-). Catalysed by dihydrolipoyl dehydrogenase: IT893_01180, lpdA; 2-oxoglutarate dehydrogenase E2 component (dihydrolipoamide succinyltransferase): odhB.
  3-Dehydroshikimate <=> 3,4-Dihydroxybenzoate. 3-Dehydroshikimate <=> 3,4-Dihydroxybenzoate + H2O (R01627, EC 4.2.1.118). Catalysed by 3-dehydroshikimate dehydratase: IT893_00505.
  Malonyl-[acyl-carrier protein] + Hexadecanoyl-[acp] <=> 3-Oxostearoyl-[acp]. Hexadecanoyl-[acp] + Malonyl-[acyl-carrier protein] <=> 3-Oxostearoyl-[acp] + Acyl-carrier protein + CO2 (R07762, EC 2.3.1.179, 2.3.1.41). Catalysed by 3-oxoacyl-[acyl-carrier-protein] synthase I: IT893_08720; 3-oxoacyl-[acyl-carrier-protein] synthase II: fabF, IT893_08705.
  3-Oxostearoyl-[acp] <=> (3R)-3-Hydroxyoctadecanoyl-[acyl-carrier protein]. 3-Oxostearoyl-[acp] + NADPH + H+ <=> (3R)-3-Hydroxyoctadecanoyl-[acyl-carrier protein] + NADP+ (R07763, EC 1.1.1.100). Catalysed by 3-oxoacyl-[acyl-carrier protein] reductase: fabG, IT893_05535, IT893_19365, IT893_19395.
  (3R)-3-Hydroxyoctadecanoyl-[acyl-carrier protein] <=> (2E)-Octadecenoyl-[acp]. (3R)-3-Hydroxyoctadecanoyl-[acyl-carrier protein] <=> (2E)-Octadecenoyl-[acp] + H2O (R07764, EC 2.3.1.-, 4.2.1.-). Catalysed by 3-hydroxyacyl-[acyl-carrier-protein] dehydratase: fabZ.
  (2E)-Octadecenoyl-[acp] <=> Octadecanoyl-[acyl-carrier protein]. (2E)-Octadecenoyl-[acp] + NADH + H+ <=> Octadecanoyl-[acyl-carrier protein] + NAD+ (R07765, EC 1.3.1.9). Catalysed by enoyl-[acyl-carrier protein] reductase I: fabI; enoyl-[acyl-carrier protein] reductase II: IT893_13745.
  Retinol <=> Retinal. Retinol + NAD+ <=> Retinal + NADH + H+ (R02124, EC 1.1.1.1). Catalysed by alcohol dehydrogenase: IT893_15425; S-(hydroxymethyl)glutathione dehydrogenase / alcohol dehydrogenase: IT893_17455; alcohol dehydrogenase, propanol-preferring: adhP (IT893_06450).
  CoA <=> Acyl-carrier protein. CoA + Apo-[acyl-carrier protein] <=> Adenosine 3',5'-bisphosphate + Acyl-carrier protein (R01625, EC 2.7.8.7). Catalysed by holo-[acyl-carrier protein] synthase: IT893_08165.
  Pantetheine 4'-phosphate <=> Dephospho-CoA. Dephospho-CoA + H2O <=> Pantetheine 4'-phosphate + AMP (R03036, EC 3.6.1.9). Catalysed by nucleoside triphosphate diphosphatase: mazG (IT893_08510).
  Acetyl-CoA <=> Malonyl-CoA. Malonyl-CoA <=> Acetyl-CoA + CO2 (R00233, EC 4.1.1.9). Catalysed by malonyl-CoA decarboxylase: IT893_07700, IT893_11670.
  Acetoacetyl-CoA <=> Acetoacetate. ATP + Acetoacetate + CoA <=> AMP + Diphosphate + Acetoacetyl-CoA (R01357, EC 6.2.1.16). Catalysed by acetoacetyl-CoA synthetase: IT893_09365.
  Acetoacetyl-CoA <=> (S)-3-Hydroxybutanoyl-CoA. (S)-3-Hydroxybutanoyl-CoA + NADP+ <=> Acetoacetyl-CoA + NADPH + H+ (R01976, EC 1.1.1.157). Catalysed by 3-hydroxybutyryl-CoA dehydrogenase: IT893_16675.
  (R)-3-Hydroxybutanoyl-CoA <=> Poly-beta-hydroxybutyrate. n (R)-3-Hydroxybutanoyl-CoA <=> Poly-beta-hydroxybutyrate + n CoA (R04254, EC 2.3.1.304). Catalysed by poly[(R)-3-hydroxyalkanoate] polymerase subunit PhaC: phaC (IT893_10380), IT893_15850.
  Poly-beta-hydroxybutyrate <=> (R)-3-((R)-3-Hydroxybutanoyloxy)butanoate. Poly-beta-hydroxybutyrate + H2O <=> Poly[(R)-3-hydroxybutanoate]x + (R)-3-((R)-3-Hydroxybutanoyloxy)butanoate (R05118, EC 3.1.1.75). Catalysed by poly(3-hydroxybutyrate) depolymerase: IT893_12570.
  3-Oxopropanoate <=> beta-Alanine. L-Alanine + 3-Oxopropanoate <=> Pyruvate + beta-Alanine (R00907, EC 2.6.1.18). Catalysed by beta-alanine--pyruvate transaminase: IT893_05240, IT893_13355.
  3-Oxopropanoate <=> beta-Alanine. beta-Alanine + 2-Oxoglutarate <=> 3-Oxopropanoate + L-Glutamate (R00908, EC 2.6.1.19). Catalysed by 4-aminobutyrate aminotransferase / (S)-3-amino-2-methylpropionate transaminase / 5-aminovalerate transaminase: IT893_18395.
  Methylmalonate <=> (R)-Methylmalonyl-CoA. Methylmalonate + CoA + ATP <=> (R)-Methylmalonyl-CoA + AMP + Diphosphate (R03383, EC 6.2.1.-). Catalysed by malonyl-CoA/methylmalonyl-CoA synthetase: IT893_08255, IT893_11675.
  Propanoyl-CoA <=> 2-Methylacetoacetyl-CoA. Propanoyl-CoA + Acetyl-CoA <=> CoA + 2-Methylacetoacetyl-CoA (R00927, EC 2.3.1.16). Catalysed by acetyl-CoA acyltransferase: IT893_18460.
  2,5-Dichloro-4-oxohex-2-enedioate <=> 2,5-Dichloro-carboxymethylenebut-2-en-4-olide. 2,5-Dichloro-carboxymethylenebut-2-en-4-olide + H2O <=> 2,5-Dichloro-4-oxohex-2-enedioate (R06835, EC 3.1.1.45). Catalysed by carboxymethylenebutenolidase: IT893_02300, IT893_02310, IT893_12105.
  L-Glutamate <=> L-Glutamine. L-Glutamine + H2O <=> L-Glutamate + Ammonia (R00256, EC 3.5.1.2, 6.3.5.5). Catalysed by carbamoyl-phosphate synthase large subunit: carB; carbamoyl-phosphate synthase small subunit: carA; phosphoribosylformylglycinamidine synthase subunit PurQ / glutaminase: purQ.
  2-Oxoglutarate <=> L-Glutamate. 2 L-Glutamate + NADP+ <=> L-Glutamine + 2-Oxoglutarate + NADPH + H+ (R00114, EC 1.4.1.13). Catalysed by glutamate synthase (NADPH) large chain: gltB; glutamate synthase (NADPH) small chain: IT893_16955.
  L-Glutamate <=> (S)-1-Pyrroline-5-carboxylate. (S)-1-Pyrroline-5-carboxylate + NAD+ + 2 H2O <=> L-Glutamate + NADH + H+ (R00707, EC 1.2.1.88). Catalysed by RHH-type transcriptional regulator, proline utilization regulon repressor / proline dehydrogenase / delta 1-pyrroline-5-carboxylate dehydrogenase: putA.
  2-Oxoglutarate <=> L-Glutamate. L-Glutamate + NAD+ + H2O <=> 2-Oxoglutarate + Ammonia + NADH + H+ (R00243, EC 1.4.1.2). Catalysed by glutamate dehydrogenase: IT893_18080.
  Glyoxylate <=> Glycolate. Glycolate + NADP+ <=> Glyoxylate + NADPH + H+ (R00465, EC 1.1.1.79). Catalysed by glyoxylate/hydroxypyruvate reductase: IT893_00065, IT893_19410.
  (4R)-4-Hydroxy-2-oxoglutarate <=> L-erythro-4-Hydroxyglutamate. L-erythro-4-Hydroxyglutamate + 2-Oxoglutarate <=> (4R)-4-Hydroxy-2-oxoglutarate + L-Glutamate (R05052, EC 2.6.1.1). Catalysed by aspartate aminotransferase: IT893_15395.
  L-erythro-4-Hydroxyglutamate <=> L-1-Pyrroline-3-hydroxy-5-carboxylate. L-1-Pyrroline-3-hydroxy-5-carboxylate + NAD+ + 2 H2O <=> L-erythro-4-Hydroxyglutamate + NADH + H+ (R04444, EC 1.2.1.88). Catalysed by RHH-type transcriptional regulator, proline utilization regulon repressor / proline dehydrogenase / delta 1-pyrroline-5-carboxylate dehydrogenase: putA.
  L-erythro-4-Hydroxyglutamate <=> L-1-Pyrroline-3-hydroxy-5-carboxylate. L-1-Pyrroline-3-hydroxy-5-carboxylate + NADP+ + 2 H2O <=> L-erythro-4-Hydroxyglutamate + NADPH + H+ (R04445, EC 1.2.1.88). Catalysed by RHH-type transcriptional regulator, proline utilization regulon repressor / proline dehydrogenase / delta 1-pyrroline-5-carboxylate dehydrogenase: putA.
  L-erythro-4-Hydroxyglutamate <=> L-4-Hydroxyglutamate semialdehyde. L-erythro-4-Hydroxyglutamate + NADH + H+ <=> L-4-Hydroxyglutamate semialdehyde + NAD+ + H2O (R05051, EC 1.2.1.88). Catalysed by RHH-type transcriptional regulator, proline utilization regulon repressor / proline dehydrogenase / delta 1-pyrroline-5-carboxylate dehydrogenase: putA.
  (4R)-4-Hydroxy-2-oxoglutarate <=> L-erythro-4-Hydroxyglutamate. D-Aspartate + (4R)-4-Hydroxy-2-oxoglutarate <=> Oxaloacetate + L-erythro-4-Hydroxyglutamate (R05053, EC 2.6.1.21). Catalysed by D-alanine transaminase: IT893_04930.
  Glyoxylate <=> Glycolate. Glycolate + Acceptor <=> Glyoxylate + Reduced acceptor (R00476, EC 1.1.99.14). Catalysed by glycolate dehydrogenase FAD-linked subunit: IT893_16885; glycolate dehydrogenase FAD-binding subunit: glcE; glycolate dehydrogenase iron-sulfur subunit: glcF.
  Glycine <=> L-Threonine. L-Threonine <=> Glycine + Acetaldehyde (R00751, EC 4.1.2.48). Catalysed by threonine aldolase: IT893_03360, IT893_03365.
  Pyruvate <=> (S)-Lactate. (S)-Lactate + 2 Ferricytochrome c <=> Pyruvate + 2 Ferrocytochrome c + 2 H+ (R00196, EC 1.1.2.3). Catalysed by L-lactate dehydrogenase (cytochrome): IT893_10455.
  Acetate <=> Acetyl adenylate. ATP + Acetate <=> Diphosphate + Acetyl adenylate (R00316, EC 6.2.1.1). Catalysed by acetyl-CoA synthetase: acs, IT893_18040.
  Acetyl adenylate <=> Acetyl-CoA. Acetyl adenylate + CoA <=> AMP + Acetyl-CoA (R00236, EC 6.2.1.1). Catalysed by acetyl-CoA synthetase: acs, IT893_18040.
  Acetaldehyde <=> Acetate. Acetaldehyde + NAD+ + H2O <=> Acetate + NADH + H+ (R00710, EC 1.2.1.3). Catalysed by aldehyde dehydrogenase (NAD+): IT893_04080, IT893_08245, IT893_16405.
  Methylphosphonate <=> alpha-D-Ribose 1-methylphosphonate 5-triphosphate. ATP + Methylphosphonate <=> alpha-D-Ribose 1-methylphosphonate 5-triphosphate + Adenine (R10185, EC 2.7.8.37). Catalysed by alpha-D-ribose 1-methylphosphonate 5-triphosphate synthase subunit PhnL: phnL (IT893_00985); alpha-D-ribose 1-methylphosphonate 5-triphosphate synthase subunit PhnI: IT893_01000; alpha-D-ribose 1-methylphosphonate 5-triphosphate synthase subunit PhnH: phnH (IT893_01005); alpha-D-ribose 1-methylphosphonate 5-triphosphate synthase subunit PhnG: phnG (IT893_01010).
  alpha-D-Ribose 1-methylphosphonate 5-triphosphate <=> alpha-D-Ribose 1-methylphosphonate 5-phosphate. alpha-D-Ribose 1-methylphosphonate 5-triphosphate + H2O <=> alpha-D-Ribose 1-methylphosphonate 5-phosphate + Diphosphate (R10186, EC 3.6.1.63). Catalysed by alpha-D-ribose 1-methylphosphonate 5-triphosphate diphosphatase: IT893_00980.
  alpha-D-Ribose 1-methylphosphonate 5-phosphate <=> alpha-D-Ribose 1,2-cyclic phosphate 5-phosphate. alpha-D-Ribose 1-methylphosphonate 5-phosphate + S-Adenosyl-L-methionine + Reduced acceptor <=> alpha-D-Ribose 1,2-cyclic phosphate 5-phosphate + Methane + L-Methionine + 5'-Deoxyadenosine + Acceptor (R10204, EC 4.7.1.1). Catalysed by alpha-D-ribose 1-methylphosphonate 5-phosphate C-P lyase: IT893_00995.
  alpha-D-Ribose 1,2-cyclic phosphate 5-phosphate <=> D-Ribose 1,5-bisphosphate. alpha-D-Ribose 1,2-cyclic phosphate 5-phosphate + H2O <=> D-Ribose 1,5-bisphosphate (R10205, EC 3.1.4.55). Catalysed by phosphoribosyl 1,2-cyclic phosphate phosphodiesterase: IT893_08795.
  D-Ribose 1,5-bisphosphate <=> 5-Phospho-alpha-D-ribose 1-diphosphate. D-Ribose 1,5-bisphosphate + ATP <=> 5-Phospho-alpha-D-ribose 1-diphosphate + ADP (R06836, EC 2.7.4.23). Catalysed by ribose 1,5-bisphosphokinase: phnN (IT893_00975).
  Pyruvate <=> (R)-Lactate. (R)-Lactate + 2 Ferricytochrome c <=> Pyruvate + 2 Ferrocytochrome c + 2 H+ (R00197, EC 1.1.2.4). Catalysed by D-lactate dehydrogenase (cytochrome): IT893_14375.
  Acetyl phosphate <=> Acetate. Acetyl phosphate + H2O <=> Acetate + Orthophosphate (R00317, EC 3.6.1.7). Catalysed by acylphosphatase: IT893_12045.
  Pyruvate <=> Acetyl-CoA. Pyruvate + CoA + NAD+ <=> Acetyl-CoA + CO2 + NADH + H+ (R00209, EC 1.2.1.104). Catalysed by pyruvate dehydrogenase E1 component subunit alpha: pdhA (IT893_08045); pyruvate dehydrogenase E1 component subunit beta: IT893_08050; pyruvate dehydrogenase E1 component: IT893_17420; dihydrolipoyl dehydrogenase: IT893_01180, lpdA; pyruvate dehydrogenase E2 component (dihydrolipoyllysine-residue acetyltransferase): IT893_08055.
  Pyruvate <=> (S)-Lactate. (S)-Lactate + NAD+ <=> Pyruvate + NADH + H+ (R00703, EC 1.1.1.27). Catalysed by L-lactate dehydrogenase: IT893_00875.
  Pyruvate <=> L-Cysteine. L-Cysteine + H2O <=> Hydrogen sulfide + Pyruvate + Ammonia (R00782, EC 4.4.1.13). Catalysed by cysteine-S-conjugate beta-lyase: metC.
  L-Cystine <=> Thiocysteine. L-Cystine + H2O <=> Pyruvate + Ammonia + Thiocysteine (R02408, EC 4.4.1.13). Catalysed by cysteine-S-conjugate beta-lyase: metC.
  L-Cysteate <=> 3-Sulfopyruvate. L-Cysteate + 2-Oxoglutarate <=> 3-Sulfopyruvate + L-Glutamate (R02433, EC 2.6.1.1). Catalysed by aspartate aminotransferase: IT893_15395.
  Pyruvate <=> D-Alanine. D-Alanine + 2-Oxoglutarate <=> Pyruvate + D-Glutamate (R01148, EC 2.6.1.21). Catalysed by D-alanine transaminase: IT893_04930.
  D-Alanine <=> D-Alanyl-D-alanine. ATP + 2 D-Alanine <=> ADP + Orthophosphate + D-Alanyl-D-alanine (R01150, EC 6.3.2.4). Catalysed by D-alanine-D-alanine ligase: IT893_14555.
  Pyruvate <=> D-Alanine. D-Amino acid + Pyruvate <=> 2-Oxo acid + D-Alanine (R01344, EC 2.6.1.21). Catalysed by D-alanine transaminase: IT893_04930.
  Pyruvate <=> Mercaptopyruvate. Mercaptopyruvate + Thioredoxin <=> Hydrogen sulfide + Pyruvate + Thioredoxin disulfide (R03105, EC 2.8.1.2). Catalysed by thiosulfate/3-mercaptopyruvate sulfurtransferase: sseA (IT893_10085), IT893_13110.
  Pyruvate <=> Acetate. Pyruvate + Ubiquinone + H2O <=> Acetate + Ubiquinol + CO2 (R03145, EC 1.2.5.1). Catalysed by pyruvate dehydrogenase (quinone): IT893_06240.
  3-Sulfinylpyruvate <=> 3-Sulfino-L-alanine. 3-Sulfino-L-alanine + 2-Oxoglutarate <=> 3-Sulfinylpyruvate + L-Glutamate (R02619, EC 2.6.1.1). Catalysed by aspartate aminotransferase: IT893_15395.
  L-Cysteine + [Enzyme]-cysteine <=> [Enzyme]-S-sulfanylcysteine. [Enzyme]-cysteine + L-Cysteine <=> [Enzyme]-S-sulfanylcysteine + L-Alanine (R07460, EC 2.8.1.7). Catalysed by cysteine desulfurase: IT893_06505, IT893_06510.
  Mercaptopyruvate <=> L-Cysteine. L-Cysteine + 2-Oxoglutarate <=> Mercaptopyruvate + Glutamate (R00896, EC 2.6.1.1). Catalysed by aspartate aminotransferase: IT893_15395.
  Phosphoenolpyruvate <=> Pyruvate. Nucleoside triphosphate + Pyruvate <=> NDP + Phosphoenolpyruvate (R02320, EC 2.7.1.40). Catalysed by pyruvate kinase: pyk.
  Oxaloacetate <=> L-Aspartate. L-Aspartate + H2O + Oxygen <=> Oxaloacetate + Ammonia + Hydrogen peroxide (R00357, EC 1.4.3.16). Catalysed by L-aspartate oxidase: nadB.
  Glyoxylate <=> Glycolate. Glycolate + NAD+ <=> Glyoxylate + NADH + H+ (R00717, EC 1.1.1.26). Catalysed by glyoxylate reductase: IT893_02885.
  2-Oxoglutarate <=> Succinyl-CoA. 2-Oxoglutarate + CoA + NAD+ <=> Succinyl-CoA + CO2 + NADH + H+ (R08549, EC 1.2.1.105). Catalysed by 2-oxoglutarate dehydrogenase E1 component: IT893_01190; dihydrolipoyl dehydrogenase: IT893_01180, lpdA; 2-oxoglutarate dehydrogenase E2 component (dihydrolipoamide succinyltransferase): odhB.
  D-Glutamate <=> D-Glutamine. D-Glutamine + H2O <=> D-Glutamate + Ammonia (R01579, EC 3.5.1.2). Catalysed by phosphoribosylformylglycinamidine synthase subunit PurQ / glutaminase: purQ.
  2-Methylpropanoyl-CoA <=> 2-Methylprop-2-enoyl-CoA. 2-Methylpropanoyl-CoA + Acceptor <=> 2-Methylprop-2-enoyl-CoA + Reduced acceptor (R02661, EC 1.3.8.1, 1.3.8.7). Catalysed by butyryl-CoA dehydrogenase: IT893_17740; acyl-CoA dehydrogenase: IT893_13435.
  2-Methylprop-2-enoyl-CoA <=> (S)-3-Hydroxyisobutyryl-CoA. 2-Methylprop-2-enoyl-CoA + H2O <=> (S)-3-Hydroxyisobutyryl-CoA (R04224, EC 4.2.1.17). Catalysed by enoyl-CoA hydratase: IT893_20095.
  (S)-3-Hydroxyisobutyrate <=> (S)-Methylmalonate semialdehyde. (S)-3-Hydroxyisobutyrate + NAD+ <=> (S)-Methylmalonate semialdehyde + NADH + H+ (R05066, EC 1.1.1.31). Catalysed by 3-hydroxyisobutyrate dehydrogenase: IT893_06120, mmsB (IT893_08300), IT893_16410.
  (S)-Methylmalonate semialdehyde <=> Propanoyl-CoA. (S)-Methylmalonate semialdehyde + CoA + NAD+ <=> Propanoyl-CoA + CO2 + NADH + H+ (R00935, EC 1.2.1.27). Catalysed by malonate-semialdehyde dehydrogenase (acetylating) / methylmalonate-semialdehyde dehydrogenase: IT893_02330.
  (S)-Methylmalonate semialdehyde <=> Methylmalonate. (S)-Methylmalonate semialdehyde + NAD+ + H2O <=> Methylmalonate + NADH + H+ (R03869, EC 1.2.1.3). Catalysed by aldehyde dehydrogenase (NAD+): IT893_04080, IT893_08245, IT893_16405.
  (S)-Methylmalonate semialdehyde <=> L-3-Aminoisobutanoate. L-Alanine + (S)-Methylmalonate semialdehyde <=> Pyruvate + L-3-Aminoisobutanoate (R04187, EC 2.6.1.18). Catalysed by beta-alanine--pyruvate transaminase: IT893_05240, IT893_13355.
  (S)-Methylmalonate semialdehyde <=> L-3-Aminoisobutanoate. L-3-Aminoisobutanoate + 2-Oxoglutarate <=> (S)-Methylmalonate semialdehyde + L-Glutamate (R04188, EC 2.6.1.22). Catalysed by 4-aminobutyrate aminotransferase / (S)-3-amino-2-methylpropionate transaminase / 5-aminovalerate transaminase: IT893_18395.
  D-Phenylalanine <=> Phenylpyruvate. D-Phenylalanine + H2O + Quinone <=> Phenylpyruvate + Ammonia + Hydroquinone (R01374, EC 1.4.5.1). Catalysed by D-amino-acid dehydrogenase: IT893_07690.
  Phenylpyruvate <=> 2-Hydroxyphenylacetate. Phenylpyruvate + Oxygen <=> 2-Hydroxyphenylacetate + CO2 (R01372, EC 1.13.11.27). Catalysed by 4-hydroxyphenylpyruvate dioxygenase: hppD.
  D-Phenylalanine <=> Phenylpyruvate. D-Phenylalanine + 2-Oxoglutarate <=> Phenylpyruvate + D-Glutamate (R01582, EC 2.6.1.21). Catalysed by D-alanine transaminase: IT893_04930.
  2-Phenylacetamide <=> Phenylacetic acid. 2-Phenylacetamide + H2O <=> Phenylacetic acid + Ammonia (R02540, EC 3.5.1.4). Catalysed by amidase: IT893_00070.
  3-Fumarylpyruvate <=> Fumarate + Pyruvate. 3-Fumarylpyruvate + H2O <=> Fumarate + Pyruvate (R01085, EC 3.7.1.20). Catalysed by fumarylpyruvate hydrolase: IT893_02895.
  L-Phenylalanine <=> 2-Phenylacetamide. L-Phenylalanine + Oxygen <=> 2-Phenylacetamide + CO2 (R00698, EC 1.11.1.21). Catalysed by catalase-peroxidase: katG (IT893_05495).
  L-Phenylalanine <=> L-Tyrosine. Tetrahydrobiopterin + L-Phenylalanine + Oxygen <=> Dihydrobiopterin + L-Tyrosine + H2O (R01795, EC 1.14.16.1). Catalysed by phenylalanine-4-hydroxylase: IT893_17115.
  Mandelonitrile <=> Prunasin. Prunasin + H2O <=> Mandelonitrile + D-Glucose (R02558, EC 3.2.1.21). Catalysed by beta-glucosidase: IT893_19555.
  Prunasin <=> Amygdalin. Prunasin + D-Glucose <=> Amygdalin + H2O (R02985, EC 3.2.1.21). Catalysed by beta-glucosidase: IT893_19555.
  Quercetin <=> Isoquercitrin. Isoquercitrin + H2O <=> Quercetin + beta-D-Glucose (R13065, EC 3.2.1.21). Catalysed by beta-glucosidase: IT893_19555.
  Ferulate <=> Feruloyl-CoA. Ferulate + CoA + ATP <=> Feruloyl-CoA + Products of ATP breakdown (R05744, EC 6.2.1.34). Catalysed by trans-feruloyl-CoA synthase: IT893_02225.
  4-Coumaryl alcohol <=> p-Hydroxyphenyl lignin (R04007, EC 1.11.1.21). Catalysed by catalase-peroxidase: katG.
  Coniferyl alcohol <=> Guaiacyl lignin (R02596, EC 1.11.1.21). Catalysed by catalase-peroxidase: katG.
  Sinapyl alcohol <=> Syringyl lignin (R03919, EC 1.11.1.21). Catalysed by catalase-peroxidase: katG.
  Itaconate <=> Itaconyl-CoA. ATP + Itaconate + CoA <=> ADP + Orthophosphate + Itaconyl-CoA (R02404, EC 6.2.1.5). Catalysed by succinyl-CoA synthetase alpha subunit: sucD; succinyl-CoA synthetase beta subunit: sucC.
  Glycerone phosphate <=> Methylglyoxal. Glycerone phosphate <=> Methylglyoxal + Orthophosphate (R01016, EC 4.2.3.3). Catalysed by methylglyoxal synthase: IT893_01175.
  2-Deoxy-5-keto-D-gluconic acid 6-phosphate <=> 2-Deoxy-5-keto-D-gluconic acid. 2-Deoxy-5-keto-D-gluconic acid + ATP <=> 2-Deoxy-5-keto-D-gluconic acid 6-phosphate + ADP (R05661, EC 2.7.1.92). Catalysed by 5-dehydro-2-deoxygluconokinase: iolC (IT893_14870).
  D-Fructose 6-phosphate <=> D-Fructose 1,6-bisphosphate. Diphosphate + D-Fructose 6-phosphate <=> Orthophosphate + D-Fructose 1,6-bisphosphate (R00764, EC 2.7.1.90). Catalysed by ATP-dependent phosphofructokinase / diphosphate-dependent phosphofructokinase: IT893_13585.
  D-Ribulose 5-phosphate <=> D-Ribulose. ATP + D-Ribulose <=> ADP + D-Ribulose 5-phosphate (R01526, EC 2.7.1.47). Catalysed by D-ribulokinase: IT893_04995.
  GTP <=> GMP. GTP + H2O <=> GMP + Diphosphate (R00426, EC 3.6.1.9). Catalysed by nucleoside triphosphate diphosphatase: mazG.
  GTP <=> Guanosine 3'-diphosphate 5'-triphosphate. ATP + GTP <=> AMP + Guanosine 3'-diphosphate 5'-triphosphate (R00429, EC 2.7.6.5). Catalysed by GTP diphosphokinase / guanosine-3',5'-bis(diphosphate) 3'-diphosphatase: IT893_08150.
  Guanosine 3'-diphosphate 5'-triphosphate <=> Guanosine 3',5'-bis(diphosphate). Guanosine 3'-diphosphate 5'-triphosphate + H2O <=> Guanosine 3',5'-bis(diphosphate) + Orthophosphate (R03409, EC 3.6.1.11, 3.6.1.40). Catalysed by exopolyphosphatase / guanosine-5'-triphosphate,3'-diphosphate pyrophosphatase: ppx (IT893_11750), IT893_12740.
  Guanosine 3',5'-bis(diphosphate) <=> GDP. Guanosine 3',5'-bis(diphosphate) + H2O <=> GDP + Diphosphate (R00336, EC 3.1.7.2). Catalysed by GTP diphosphokinase / guanosine-3',5'-bis(diphosphate) 3'-diphosphatase: IT893_08150.
  GDP <=> GTP. GTP + Pyruvate <=> GDP + Phosphoenolpyruvate (R00430, EC 2.7.1.40). Catalysed by pyruvate kinase: pyk.
  GTP <=> 3',5'-Cyclic GMP. GTP <=> 3',5'-Cyclic GMP + Diphosphate (R00434, EC 4.6.1.1). Catalysed by adenylate cyclase: IT893_00470, IT893_03370, IT893_05710, IT893_09975, IT893_13525, IT893_15345, IT893_19470, IT893_20005.
  Guanine <=> GMP. GMP + Diphosphate <=> Guanine + 5-Phospho-alpha-D-ribose 1-diphosphate (R01229, EC 2.4.2.22, 2.4.2.8). Catalysed by hypoxanthine phosphoribosyltransferase: hpt (IT893_07170); xanthine phosphoribosyltransferase: gpt (IT893_00670).
  Xanthine <=> Xanthosine 5'-phosphate. Xanthosine 5'-phosphate + Diphosphate <=> Xanthine + 5-Phospho-alpha-D-ribose 1-diphosphate (R02142, EC 2.4.2.22, 2.4.2.8). Catalysed by hypoxanthine phosphoribosyltransferase: hpt; xanthine phosphoribosyltransferase: gpt.
  Xanthosine 5'-phosphate <=> Xanthosine. Xanthosine 5'-phosphate + H2O <=> Xanthosine + Orthophosphate (R02719, EC 3.1.3.5). Catalysed by 5'/3'-nucleotidase: surE; 5'-nucleotidase / UDP-sugar diphosphatase: IT893_09435.
  Xanthosine <=> Xanthine. Xanthosine + Orthophosphate <=> Xanthine + alpha-D-Ribose 1-phosphate (R02297, EC 2.4.2.1). Catalysed by purine-nucleoside phosphorylase: IT893_09405.
  dGTP <=> dGMP. dGTP + H2O <=> dGMP + Diphosphate (R01855, EC 3.6.1.-). Catalysed by XTP/dITP diphosphohydrolase: rdgB (IT893_18910).
  dGTP <=> Deoxyguanosine. dGTP + H2O <=> Deoxyguanosine + Triphosphate (R01856, EC 3.1.5.1). Catalysed by dGTPase: IT893_02925, IT893_03410.
  Deoxyguanosine <=> dGMP. dGMP + H2O <=> Deoxyguanosine + Orthophosphate (R01968, EC 3.1.3.5). Catalysed by 5'/3'-nucleotidase: surE; 5'-nucleotidase / UDP-sugar diphosphatase: IT893_09435.
  Deoxyguanosine <=> Guanine. Deoxyguanosine + Orthophosphate <=> Guanine + 2-Deoxy-D-ribose 1-phosphate (R01969, EC 2.4.2.1). Catalysed by purine-nucleoside phosphorylase: IT893_09405.
  Dihydrofolate <=> Folate. Dihydrofolate + NAD+ <=> Folate + NADH + H+ (R02235, EC 1.5.1.3). Catalysed by dihydrofolate reductase: IT893_12960.
  Folate <=> Tetrahydrofolate. Tetrahydrofolate + 2 NAD+ <=> Folate + 2 NADH + 2 H+ (R00937, EC 1.5.1.3). Catalysed by dihydrofolate reductase: IT893_12960.
  Tetrahydrofolate <=> 10-Formyltetrahydrofolate. 10-Formyltetrahydrofolate + H2O <=> Formate + Tetrahydrofolate (R00944, EC 3.5.1.10). Catalysed by formyltetrahydrofolate deformylase: purU (IT893_00845), purU (IT893_13230).
  Tetrahydrofolate <=> 10-Formyltetrahydrofolate. L-Methionyl-tRNA + 10-Formyltetrahydrofolate <=> Tetrahydrofolate + N-Formylmethionyl-tRNA (R03940, EC 2.1.2.9). Catalysed by methionyl-tRNA formyltransferase: IT893_00325.
  Tetrahydrofolate <=> 5,10-Methenyltetrahydrofolate. 5'-Phosphoribosylglycinamide + 5,10-Methenyltetrahydrofolate + H2O <=> 5'-Phosphoribosyl-N-formylglycinamide + Tetrahydrofolate (R04326, EC 2.1.2.2). Catalysed by phosphoribosylglycinamide formyltransferase 1: IT893_11860.
  Folate <=> Tetrahydrofolate. Tetrahydrofolate + 2 NADP+ <=> Folate + 2 NADPH + 2 H+ (R00940, EC 1.5.1.3). Catalysed by dihydrofolate reductase: IT893_12960.
  Dihydrofolate <=> Folate. Dihydrofolate + NADP+ <=> Folate + NADPH + H+ (R02236, EC 1.5.1.3). Catalysed by dihydrofolate reductase: IT893_12960.
  L-Methionine <=> Methanethiol. O-Acetyl-L-homoserine + Methanethiol <=> L-Methionine + Acetate (R00651, EC 2.5.1.49). Catalysed by O-acetylhomoserine (thiol)-lyase: IT893_08285.
  Thiosulfate <=> Sulfite. Thiosulfate + Cyanide ion <=> Sulfite + Thiocyanate (R01931, EC 2.8.1.1). Catalysed by thiosulfate/3-mercaptopyruvate sulfurtransferase: sseA, IT893_13110.
  AMP <=> Adenine. AMP + H2O <=> Adenine + D-Ribose 5-phosphate (R00182, EC 3.2.2.4). Catalysed by AMP nucleosidase: IT893_03060.
  Adenosine <=> Adenine. Adenosine + Orthophosphate <=> Adenine + alpha-D-Ribose 1-phosphate (R01561, EC 2.4.2.1). Catalysed by purine-nucleoside phosphorylase: IT893_09405; purine-nucleoside/S-methyl-5'-thioadenosine phosphorylase / adenosine deaminase: pgeF.
  AMP <=> Adenine. AMP + Diphosphate <=> Adenine + 5-Phospho-alpha-D-ribose 1-diphosphate (R00190, EC 2.4.2.7). Catalysed by adenine phosphoribosyltransferase: IT893_10255.
  ATP <=> AMP. ATP + H2O <=> AMP + Diphosphate (R00087, EC 3.6.1.9). Catalysed by nucleoside triphosphate diphosphatase: mazG.
  ATP <=> 3',5'-Cyclic AMP. ATP <=> 3',5'-Cyclic AMP + Diphosphate (R00089, EC 4.6.1.1). Catalysed by adenylate cyclase: IT893_00470, IT893_03370, IT893_05710, IT893_09975, IT893_13525, IT893_15345, IT893_19470, IT893_20005.
  3',5'-Cyclic AMP <=> AMP. 3',5'-Cyclic AMP + H2O <=> AMP (R00191, EC 3.1.4.53). Catalysed by 3',5'-cyclic-AMP phosphodiesterase: IT893_10795, IT893_14320.
  dATP <=> dADP. dATP + Pyruvate <=> dADP + Phosphoenolpyruvate (R01138, EC 2.7.1.40). Catalysed by pyruvate kinase: pyk.
  dADP <=> dAMP. ATP + dAMP <=> ADP + dADP (R01547, EC 2.7.4.3). Catalysed by adenylate kinase: IT893_12185.
  dAMP <=> Deoxyadenosine. dAMP + H2O <=> Deoxyadenosine + Orthophosphate (R02088, EC 3.1.3.5). Catalysed by 5'/3'-nucleotidase: surE; 5'-nucleotidase / UDP-sugar diphosphatase: IT893_09435.
  Deoxyadenosine <=> Deoxyinosine. Deoxyadenosine + H2O <=> Deoxyinosine + Ammonia (R02556, EC 3.5.4.4). Catalysed by adenosine deaminase: IT893_06690.
  Deoxyadenosine <=> Adenine. Deoxyadenosine + Orthophosphate <=> Adenine + 2-Deoxy-D-ribose 1-phosphate (R02557, EC 2.4.2.1). Catalysed by purine-nucleoside phosphorylase: IT893_09405.
  L-Methionine <=> Methanethiol. L-Methionine + H2O <=> Methanethiol + Ammonia + 2-Oxobutanoate (R00654, EC 4.4.1.11). Catalysed by methionine-gamma-lyase: IT893_17430.
  L-Methionine <=> L-Methionine S-oxide. L-Methionine + Thioredoxin disulfide + H2O <=> L-Methionine S-oxide + Thioredoxin (R02025, EC 1.8.4.14). Catalysed by L-methionine (R)-S-oxide reductase: IT893_08955.
  Cob(I)yrinate a,c diamide <=> Adenosyl cobyrinate a,c diamide. Cob(I)yrinate a,c diamide + ATP <=> Adenosyl cobyrinate a,c diamide + Triphosphate (R05220, EC 2.5.1.17). Catalysed by cob(I)alamin adenosyltransferase: IT893_16660; cob(I)alamin adenosyltransferase: cobO.
  1-(5'-Phosphoribosyl)-5-amino-4-imidazolecarboxamide <=> 5-Amino-4-imidazolecarboxyamide. 1-(5'-Phosphoribosyl)-5-amino-4-imidazolecarboxamide + Diphosphate <=> 5-Amino-4-imidazolecarboxyamide + 5-Phospho-alpha-D-ribose 1-diphosphate (R04378, EC 2.4.2.7). Catalysed by adenine phosphoribosyltransferase: IT893_10255.
  Hypoxanthine <=> Adenine. Adenine + H2O <=> Hypoxanthine + Ammonia (R01244, EC 3.5.4.2). Catalysed by adenine deaminase: ade (IT893_19475).
  Hypoxanthine <=> Deoxyinosine. Deoxyinosine + Orthophosphate <=> Hypoxanthine + 2-Deoxy-D-ribose 1-phosphate (R02748, EC 2.4.2.1). Catalysed by purine-nucleoside phosphorylase: IT893_09405.
  IMP <=> Hypoxanthine. IMP + Diphosphate <=> Hypoxanthine + 5-Phospho-alpha-D-ribose 1-diphosphate (R01132, EC 2.4.2.8). Catalysed by hypoxanthine phosphoribosyltransferase: hpt.
  Dimethylallyl diphosphate <=> tRNA containing 6-isopentenyladenosine. Dimethylallyl diphosphate + tRNA adenine <=> Diphosphate + tRNA containing 6-isopentenyladenosine (R01122, EC 2.5.1.75). Catalysed by tRNA dimethylallyltransferase: miaA (IT893_13985).
  3-Methyl-2-oxobutanoic acid <=> L-Valine. L-Valine + H2O + NAD+ <=> 3-Methyl-2-oxobutanoic acid + Ammonia + NADH + H+ (R01434, EC 1.4.1.9). Catalysed by leucine dehydrogenase: IT893_06230.
